One subsystem of 90245.4 (emmamglass/Bacterial_Pathogens_GENRE_Database), a genome-scale metabolic model of Oligella urethralis: 5 reactions and 4 genes.
The model file names no subsystems; reactions are grouped by the subsystem or pathway that their identifiers have in BiGG, VMH, KEGG or MetaCyc, so a group may be only a fragment of its pathway.
The model names genes by KEGG entries, such as lxy:O159_27230. These are probably homologs, not this organism's own genes.

- H2O + (R)-Prunasin <=> Mandelonitrile + ALPHA-D-GLUCOSE in the cytosol. (R)-Prunasin beta-D-glucohydrolase (EC 3.2.1.118), encoded by lxy:O159_27230 or mfol:DXT68_14260.
- (R)-Prunasin + ALPHA-D-GLUCOSE <=> (R)-Amygdalin + H2O in the cytosol. amygdalin beta-glucosidase (EC 3.2.1.117), encoded by lxy:O159_27230 or mfol:DXT68_14260.
- L-3-Cyanoalanine + L-Glutamate <=> gamma-Glutamyl-beta-cyanoalanine + H2O in the cytosol. (5-Glutamyl)-peptide:amino-acid 5-glutamyltransferase (EC 2.3.2.2), encoded by our:CEQ07_11415.
- alpha-Aminopropiononitrile + 2 H2O + H+ <=> NH3 + D-Alanine in the cytosol. alpha-Aminopropiononitrile aminohydrolase (EC 3.5.5.1), encoded by ais:BUW96_04600.
- 4-Amino-4-cyanobutanoic acid + 2 H2O <=> NH3 + D-Glutamate in the cytosol. gamma-Amino-gamma-cyanobutanoate aminohydrolase (EC 3.5.5.1), encoded by ais:BUW96_04600.

Subsystem: Cyanoamino acid metabolism